Alternate Carbon Metabolism in an organism or community that the file does not name
Subsystem of CS_La_W_Cu_mxalafor_bd_faeii_unbd (mkulyashov/20ZR_CS_GSM_model_mSystems), a genome-scale metabolic model of an organism or community that the file does not name. It holds 4 reactions and 5 genes.
The model file names no subsystems; reactions are grouped by the subsystem or pathway that their identifiers have in BiGG, VMH, KEGG or MetaCyc, so a group may be only a fragment of its pathway.

1. ribose 5-phosphate phosphatase
   H2O + D-ribose 5-phosphate → phosphate + D-ribose  (cytosol)

2. arabinose-5-phosphate isomerase, EC 5.3.1.13
   D-ribulose 5-phosphate → D-arabinose 5-phosphate  (cytosol)
   Genes: MEALZ_0644

3. phosphoglucomutase, EC 5.4.2.2, 5.4.2.5, 5.4.2.8
   alpha-D-glucose 6-phosphate → alpha-D-glucose 1-phosphate  (cytosol)
   Genes: MEALZ_1221 or MEALZ_0132

4. udp-glucose 4-epimerase, EC 5.1.3.2
   UDP-D-glucose → UDP-alpha-D-galactose  (cytosol)
   Genes: MEALZ_0064 or MEALZ_2758